One subsystem of Path2Models BMID000000141099, a genome-scale metabolic model of Geobacillus sp. (strain WCH70): 1 reaction and 4 genes.
The model assigns no subsystems; reactions are grouped by the KEGG pathway of their KEGG reaction, so a group may be only a fragment of its pathway. Arrows are two-way because the pipeline did not curate directions.

reaction | equation | compartment | EC | gene rule | PMID
R05599 | H2O + (E)-2-benzylidenesuccinyl-CoA(5-) ⇌ 2-carboxymethyl-3-hydroxyphenylpropionyl-CoA | intracellular | 4.2.1.- | MetaCyc_GH2C_1091_MONOMER or MetaCyc_GH2C_1572_MONOMER or MetaCyc_GH2C_1922_MONOMER or MetaCyc_GH2C_2723_MONOMER | -

Genes: MetaCyc_GH2C_1091_MONOMER, MetaCyc_GH2C_1572_MONOMER, MetaCyc_GH2C_1922_MONOMER, MetaCyc_GH2C_2723_MONOMER

Subsystem: Toluene degradation